# beta-Alanine Metabolism (SMP0436137)

Organism: Citrobacter koseri ATCC BAA-895
Category: Metabolite Pathway / Metabolic
Propagated by homology from SMP0000915

## Summary
Beta-Alanine metabolism starts as a product of aspartate metabolism. Aspartate is decarboxylated by aspartate 1-decarboxylase, releasing carbon dioxide and beta-alanine. Beta-Alanine is then metabolized through a pantothenate synthease resulting in pantothenic acid. Pantothenic acid then undergoes phosphorylation through an ATP-driven pantothenate kinase, resulting in D-4-phosphopantothenate. Pantothenate, vitamin B5, is a precursor for synthesis of 4'-phosphopantetheine moiety of coenzyme A and acyl carrier protein. Plants and microorganisms can synthesize pantothenate de novo, but animals must obtain it from diet. Enzymes of beta-alanine metabolism are targets for anti-microbial drugs.